I49 (AGStecher/OMM12-Resource): drosopterin and aurodrosopterin biosynthesis
Organism: Limosilactobacillus reuteri
5 reactions and 1 gene.

1. GTP 7,8-8,9-dihydrolase (rxn00299_c0), EC 3.5.4.16
   H2O + GTP => 2 H+ + Formate + 7,8-Dihydroneopterin 3'-triphosphate  (cytosol)
   Genes: QQR14421_1

2. formamidopyrimidine nucleoside triphosphate amidohydrolase (rxn03419_c0), EC 3.5.4.16
   H2O + Formamidopyrimidine nucleoside triphosphate <=> H+ + Formate + 2,5-Diaminopyrimidine nucleoside triphosphate  (cytosol)
   Genes: QQR14421_1

3. 2,5-Diaminopyrimidine nucleoside triphosphate mutase (rxn03421_c0), EC 3.5.4.16
   2,5-Diaminopyrimidine nucleoside triphosphate <=> 2,5-Diamino-6-(5'-triphosphoryl-3',4'-trihydroxy-2'-oxopentyl)- amino-4-oxopyrimidine  (cytosol)
   Genes: QQR14421_1

4. 2-Amino-4-hydroxy-6-(erythro-1,2,3-trihydroxypropyl) dihydropteridine triphosphate hydrolase (rxn03174_c0), EC 3.5.4.16
   2,5-Diamino-6-(5'-triphosphoryl-3',4'-trihydroxy-2'-oxopentyl)- amino-4-oxopyrimidine => H2O + 7,8-Dihydroneopterin 3'-triphosphate  (cytosol)
   Genes: QQR14421_1

5. GTP 8,9-hydrolase (rxn00302_c0), EC 3.5.4.16
   H2O + GTP => H+ + Formamidopyrimidine nucleoside triphosphate  (cytosol)
   Genes: QQR14421_1